AGORA2 Salmonella enterica subsp enterica serovar Enteritidis str 13 1, a genome-scale metabolic model of Salmonella enterica subsp enterica serovar Enteritidis str 13 1: subsystems with one or two reactions

- (Hydroxymethylphenyl)succinyl-CoA + NAD+ ⇌ Benzoylsuccinyl-CoA + H+ + NADH in the cytosol. (3S)-3-Hydroxyacyl-CoA:NAD+ oxidoreductase, encoded by SEE13_RS30465 or SEE13_RS37665.
- 4-Methylmuconolactone ⇌ 3-Methylmuconolactone in the cytosol. 4-Carboxymethyl-4-methylbut-2-en-1,4-olide methylmutase, encoded by WP_000098736.1.
Subsystem: Toluene degradation

- 3-hydroxypropanoyl-CoA(4-) ⇌ H2O + acryloyl-CoA(4-) in the cytosol. 3-Hydroxypropionyl-CoA hydro-lyase, encoded by (SEE13_RS37665 or SEE13_RS30465) or (WP_001069113.1 or SEE13_RS40270).
Subsystem: Carbon fixation pathways in prokaryotes

- 8-[(1R,2R)-3-Oxo-2-{(Z)-pent-2-enyl}cyclopentyl]octanoate + NADP+ ⇌ 9(S),13(S)-12-Oxo-PDA + H+ + NADPH in the cytosol. 8-[(1R,2R)-3-oxo-2-{(Z)-pent-2-enyl}cyclopentyl]octanoate:NADP+ 4-oxidoreductase, encoded by WP_000814354.1.
Subsystem: alpha-Linolenic acid metabolism

- 2-Aminobut-2-enoate + H2O ⇌ 2-Oxobutanoate + Ammonium in the cytosol. 2-Aminobut-2-enoate aminohydrolase (spontaneous), encoded by SEE13_RS39945.
Subsystem: Glycine, serine and threonine metabolism

- (2-Aminoethyl)phosphonate + Pyruvate → L-alanine + Phosphonoacetaldehyde in the cytosol. 2 aminoethylphosphonate pyruvate transaminase (EC 2.6.1.37), encoded by SEE13_RS25695.
Subsystem: Phosphonate and phosphinate metabolism

- Biuret + H2O ⇌ Allophanate + Ammonium in the cytosol. biuret amidohydrolase, encoded by SEE13_RS38800 or WP_000114987.1.
- Biuret + H2O + H+ ⇌ CO2 + Ammonium + Urea in the cytosol. Biuret amidohydrolase, encoded by SEE13_RS38800 or WP_000114987.1.
Subsystem: Atrazine degradation

- Benzamide [extracellular space] ⇌ Benzamide [periplasm]. Benzamide diffusion extracellular to periplasm, no gene assigned.
Subsystem: Transport, extracellular

- cis-1,2-dihydroxycyclohexa-3,5-diene-1-carboxylate + NAD+ → Catechol + CO2 + H+ + NADH in the cytosol. 1,2-dihydrodihydroxybenzoate dehydrogenase (EC 1.3.1.25), encoded by WP_000752163.1.
- 4-Carboxy-2-hydroxymuconate semialdehyde + H2O ⇌ 4-Carboxy-2-oxo-4-pentenoate + Formate + H+ in the cytosol. 4-Carboxy-2-hydroxymuconate semialdehyde Hydrolase, encoded by SEE13_RS46460.
Subsystem: Benzoate degradation

- (3S)-Citryl-CoA ⇌ Acetyl-CoA + H+ + Oxaloacetate in the cytosol. (3S)-citryl-CoA oxaloacetate-lyase (acetyl-CoA-forming), encoded by WP_000478653.1 or SEE13_RS45835.
Subsystem: C5-branched dibasic acid metabolism

- 2 Ferrocytochrome C + Hydrogen peroxide + 2 H+ → 2 Ferricytochrome c + 2 H2O in the cytosol. Cytochrome c peroxidase (EC 1.11.1.5), encoded by WP_000724474.1.
- H2O + Diphosphate → H+ + 2 phosphate in the cytosol. Inorganic Diphosphatase (EC 3.6.1.1), encoded by (SEE13_RS37335 or WP_000055079.1) or WP_001231952.1.
Subsystem: Oxidative phosphorylation

- H2O + Isochorismate → 2,3-Dihydro-2,3-dihydroxybenzoate + Pyruvate in the cytosol. isochorismatase (EC 3.3.2.1), encoded by SEE13_RS24940 or WP_001007166.1.
- 2,3-Dihydro-2,3-dihydroxybenzoate + NAD+ ⇌ 2,3-Dihydroxybenzoate + H+ + NADH in the cytosol. 2,3-dihydro-2,3-dihydroxybenzoate dehydrogenase (EC 1.3.1.28), encoded by SEE13_RS24935.
Subsystem: Biosynthesis of siderophore group nonribosomal peptides

- 2,6-Dihydroxypseudooxynicotine + H2O ⇌ 2,6-Dihydroxypyridine + 4-Methylaminobutyrate + H+ in the cytosol. 2,6-dihydroxypseudooxynicotine hydrolase, encoded by SEE13_RS46460.
- 2,3-Dimethylmalate ⇌ Propionate + Pyruvate in the cytosol. 2,3-Dimethylmalate pyruvate-lyase, encoded by WP_000640013.1.
Subsystem: Nicotine degradation

- L-Glutamyl-tRNA(Glu) + H+ + NADPH → L-Glutamate 1-semialdehyde + NADP+ + tRNA (Glu) in the cytosol. glutamyl-tRNA reductase (EC 1.2.1.70), encoded by WP_000173208.1 or SEE13_RS34675.
- ATP + L-glutamate + tRNA (Glu) → AMP + L-Glutamyl-tRNA(Glu) + Diphosphate in the cytosol. Glutamyl-tRNA synthetase (EC 6.1.1.17), encoded by SEE13_RS37820.
Subsystem: tRNA Charging

- Mercury + NADP+ ⇌ H+ + Hg2+ + NADPH in the cytosol. Hg:NADP+ oxidoreductase, encoded by SEE13_RS46585.
Subsystem: Inorganic ion metabolism

- 2-Hydroxy-6-oxo-7-methylocta-2,4-dienoate + H2O ⇌ H+ + Isobutyrate, 2-Methylpropanoate + 2-Oxopent-4-enoate in the cytosol. 2-Hydroxy-6-oxo-7-methylocta-2,4-dienoate acylhydrolase, encoded by SEE13_RS46460.
- Acetate + H+ + 2-Oxopent-4-enoate ⇌ 2-Hydroxy-6-oxo-hept-2,4-dienoate + H2O in the cytosol. 2-hydroxymuconic semi-aldehyde (m-xylene), encoded by SEE13_RS46460.
Subsystem: Xylene degradation

- 5(S)-HPETE(1-) + 2 Reduced glutathione → 5(S)-HETE + Oxidized glutathione + H2O in the cytosol. Glutathione Peroxidase (EC 1.11.1.9), encoded by WP_001181567.1 or SEE13_RS45100.
Subsystem: Arachidonic acid metabolism

- Protein serine ⇌ [Protein]-D-serine in the cytosol. [Protein]-L-serine epimerase, encoded by WP_000201805.1 or SEE13_RS28025.
- ATP + Protein histidine → ADP + H+ + Protein N-pros-phosphohistidine in the cytosol. ATP:protein-L-histidine N(pi)-phosphotransferase, encoded by WP_000095689.1 or SEE13_RS29555 or SEE13_RS30350.
Subsystem: Histone phosphorylation

- cis-2-Methyl-5-isopropylhexa-2,5-dienal + H2O + NAD+ ⇌ cis-2-Methyl-5-isopropylhexa-2,5-dienoic acid + 2 H+ + NADH in the cytosol. cis-2-Methyl-5-isopropylhexa-2,5-dienal dehydrogenase, encoded by SEE13_RS32090 or WP_001289141.1 or WP_000799940.1.
- H2O + NAD+ + trans-2-Methyl-5-isopropylhexa-2,5-dienal ⇌ 2 H+ + NADH + trans-2-Methyl-5-isopropylhexa-2,5-dienoic acid in the cytosol. trans-2-Methyl-5-isopropylhexa-2,5-dienal dehydrogenase, encoded by SEE13_RS32090 or WP_000799940.1 or WP_001289141.1.
Subsystem: Limonene and pinene degradation

- N-methylputrescinium(2+) + O2 → 1-methylpyrrolinium + Hydrogen peroxide + Ammonium in the cytosol. N-Methylputrescine:Oxygen Oxidoreductase (Deaminating) (EC 1.4.3.6), encoded by WP_001094307.1.
Subsystem: Alkaloid synthesis

- 2-Methylnaphthalene + Fumarate → Naphthyl-2-methyl-succinic acid in the cytosol. Spore photoproduct lyase (EC 4.1.99.-), encoded by WP_001076978.1.
- Naphthyl-2-methyl-succinic acid + Succinyl-CoA ⇌ Naphthyl-2-methyl-succinyl-CoA + Succinate in the cytosol. Acetyl-CoA:acetoacetyl-CoA transferase, alpha subunit (EC 2.8.3.8) (EC 2.8.3.-), encoded by SEE13_RS45025 and SEE13_RS45025.
Subsystem: Naphthalene degradation

- 3-oxopropanoate ⇌ H2O + Propynoate in the cytosol. 3-Oxopropanoate hydro-lyase, encoded by WP_000157764.1.
Subsystem: Chloroalkane and chloroalkene degradation

- Ornithine ⇌ D-ornithinium(1+) in the cytosol. Ornithine racemase, encoded by SEE13_RS37665 or SEE13_RS30465.
Subsystem: D-Arginine and D-ornithine metabolism

- ATP + CoA + H+ + oxalate(2-) ⇌ AMP + oxalyl-CoA + Diphosphate in the cytosol. Oxalate:CoA ligase (AMP-forming) (EC 6.2.1.8), encoded by SEE13_RS46490.
Subsystem: Oxalate metabolism

- (Z)-Phenylacetaldehyde oxime ⇌ Benzyl cyanide + H2O in the cytosol. (Z)-phenylacetaldehyde-oxime hydro-lyase, encoded by SEE13_RS27895 or WP_000976814.1 or SEE13_RS34550 or WP_000197907.1 or SEE13_RS36525.
Subsystem: Cyanoamino acid metabolism

- H2O + Phosphonoacetaldehyde → Acetaldehyde + phosphate in the cytosol. phosphonoacetaldehyde hydrolase (EC 3.11.1.1), encoded by WP_001675137.1 or SEE13_RS25690.
Subsystem: Aminophosphonate metabolism

- H2O + pantetheine → cysteaminium + (R)-Pantothenate in the cytosol. (R)-Pantetheine Amidohydrolase (EC 3.5.1.92), encoded by SEE13_RS45260 or WP_000368441.1.
- N-[(R)-pantothenoyl]-L-cysteinate + ATP ⇌ N-((R)-4-Phosphopantothenoyl)-L-cysteine + ADP + H+ in the cytosol. ATP:Pantothenate 4-Phosphotransferase (EC 2.7.1.33), encoded by SEE13_RS40950.
Subsystem: CoA catabolism

- ATP + Lipoate ⇌ lipoyl-AMP(1-) + Diphosphate in the cytosol. RE1944 (EC 2.3.1.65), encoded by SEE13_RS29450 or SEE13_RS29445.
Subsystem: Lipoate metabolism

- H2O + 1-phosphatidyl-1D-myo-inositol 3-phosphate(3-) ⇌ 1-phosphatidyl-1D-myo-inositol(1-) + phosphate in the cytosol. RE3270C, encoded by WP_000106848.1.
Subsystem: Phosphatidylinositol phosphate metabolism

- H2O + Sedoheptulose 1,7-bisphosphate → phosphate + Sedoheptulose 7-phosphate in the cytosol. Sedoheptulose 1,7-bisphosphate 1-phosphohydrolase, encoded by SEE13_RS28035.
Subsystem: Carbon fixation in photosynthetic organisms

- S-Adenosyl-L-methionine + Phospholipid olefinic fatty acid ⇌ S-Adenosyl-L-homocysteine + H+ + Phospholipid methylene fatty acid in the cytosol. S-Adenosyl-L-methionine:unsaturated-phospholipid methyltransferase, encoded by SEE13_RS30525.
Subsystem: Isoquinoline alkaloid biosynthesis

- NAD+ + 5beta-cholestane-3alpha,7alpha,26-triol ⇌ H+ + NADH + 3alpha,7alpha-dihydroxy-5beta-cholestan-26-al in the cytosol. Alcohol Dehydrogenase Bile Acid Biosynthesis, encoded by SEE13_RS35790 or WP_000645184.1 or SEE13_RS37580 or SEE13_RS41840 or WP_000864924.1 or WP_000152558.1.
Subsystem: Bile acid synthesis